Transport, Outer Membrane in an organism or community that the file does not name
Subsystem of SRR9206178.asm1 (Gibbons-Lab/2021_microbiome_course_data), a genome-scale metabolic model of an organism or community that the file does not name. It holds 25 reactions and 10 genes.
The model file names no subsystems; reactions are grouped by the subsystem or pathway that their identifiers have in BiGG, VMH, KEGG or MetaCyc, so a group may be only a fragment of its pathway.

- 1,4-alpha-D-glucan [extracellular space] -> 1,4-alpha-D-glucan [periplasm]. 1,4-alpha-D-glucan transport via diffusion (extracellular to periplasm) irreversible (EC 2.4.1.161), no gene assigned.
- 2,5-diketo-D-gluconate [extracellular space] <-> 2,5-diketo-D-gluconate [periplasm]. 2 5 diketo D gluconate transport via diffusion  extracellular to periplasm, no gene assigned.
- Ampicillin [extracellular space] <-> Ampicillin [periplasm]. Ampicilin transport  extracellular, no gene assigned.
- L-Carnosine [extracellular space] <-> L-Carnosine [periplasm]. L Carnosine transport via diffusion  extracellular to periplasm, no gene assigned.
- Chloramphenicol [periplasm] + H+ [periplasm] -> Chloramphenicol [extracellular space] + H+ [cytosol]. Chloramphenicol transport via TolC system, encoded by k141_41_49 or (k141_13_31 and k141_30_183) or (k141_30_182 and k141_30_183 and k141_58_98).
- Carbon monoxide [extracellular space] <-> Carbon monoxide [periplasm]. Co transport via diffusion (extracellular to periplasm), spontaneous (no gene).
- Doxorubicin [periplasm] + H+ [periplasm] -> Doxorubicin [extracellular space] + H+ [cytosol]. Doxorubicin transport via TolC system, encoded by k141_13_31 and k141_30_183.
- Fe(III)dicitrate [extracellular space] + H+ [periplasm] -> Fe(III)dicitrate [periplasm] + H+ [cytosol]. Ferric-dicitrate transport via ton system (extracellular), encoded by k141_17_212.
- Fe-enterobactin [extracellular space] + H+ [periplasm] -> Fe-enterobactin [periplasm] + H+ [cytosol]. Fe-enterobactin transport via ton system (extracellular), encoded by k141_40_105 or k141_58_384.
- Fusidic acid [periplasm] + H+ [periplasm] -> Fusidic acid [extracellular space] + H+ [cytosol]. Fusidic acid transport via TolC system, encoded by k141_13_31 and k141_30_183.
- 5-Methylcytosine [extracellular space] <-> 5-Methylcytosine [periplasm]. Cytosine transport in via diffusion, no gene assigned.
- 1-O-methyl-Beta-D-glucuronate [extracellular space] <-> 1-O-methyl-Beta-D-glucuronate [periplasm]. 1-O-methyl-Beta-D-glucuronate via diffusion (extracellular), no gene assigned.
- M-Xylene [extracellular space] <-> M-Xylene [periplasm]. M xylene  outer membrane porin transport, no gene assigned.
- Nitrogen [extracellular space] <-> Nitrogen [periplasm]. Nitrogen exchange, diffusion (extra-organism to periplasm), no gene assigned.
- Pentanoate [extracellular space] <-> Pentanoate [periplasm]. Pentanoate transport via diffusion (extracellular to periplasm), no gene assigned.
- P-methyltoluene [extracellular space] <-> P-methyltoluene [periplasm]. P xylene  outer membrane porin transport, no gene assigned.
- H+ [periplasm] + Salmochelin-S4-Fe-III [extracellular space] -> H+ [cytosol] + Salmochelin-S4-Fe-III [periplasm]. Salmochelin S4 Fe III transport via ton system extracellular, encoded by k141_17_42 or k141_40_105 or k141_58_384.
- H+ [periplasm] + Siroheme [extracellular space] -> H+ [cytosol] + Siroheme [periplasm]. Siroheme ton dependend transport system  extracellular to periplasm, encoded by k141_57_31.
- 2 4 6 Trinitrotoluene [extracellular space] -> 2 4 6 Trinitrotoluene [periplasm]. Trinitrotoluene transport via diffusion  extracellular to periplasm  irreversible, no gene assigned.
- Toluene [extracellular space] <-> Toluene [periplasm]. Toluene  outer membrane porin transport, no gene assigned.
- H+ [periplasm] + Tetracycline [periplasm] -> H+ [cytosol] + Tetracycline [extracellular space]. Tetracycline transport via TolC system, encoded by k141_41_49 or (k141_13_31 and k141_30_183) or (k141_30_182 and k141_30_183 and k141_58_98).
- Novobiocin [extracellular space] <-> Novobiocin [periplasm]. Novobiocin transport via diffusion (extracellular to periplasm), spontaneous (no gene).
- H+ [periplasm] + Novobiocin [periplasm] -> H+ [cytosol] + Novobiocin [extracellular space]. Novobiocin transport via TolC system, encoded by k141_13_31 and k141_30_183.
- Protoheme [periplasm] -> Protoheme [extracellular space]. Protoheme transport irreversible out via diffusion (periplasm to extracellular), no gene assigned.
- H+ [periplasm] + Protoheme [extracellular space] -> H+ [cytosol] + Protoheme [periplasm]. Heme ton dependend transport system  extracellular to periplasm, encoded by k141_57_31.